One subsystem of 1321939.6 (emmamglass/Bacterial_Pathogens_GENRE_Database), a genome-scale metabolic model of Helicobacter pylori UM037: 19 reactions and 15 genes.
The model file names no subsystems; reactions are grouped by the subsystem or pathway that their identifiers have in BiGG, VMH, KEGG or MetaCyc, so a group may be only a fragment of its pathway.
Gene identifiers with a prefix, such as hpyi:K750_03045, appear to be sequence matches in KEGG and can belong to other species.

1. 4-Guanidinobutanamide amidohydrolase, EC 3.5.1.4
   4-Guanidinobutanamide + H2O => 4-Guanidinobutanoate + NH3  (cytosol)
   Genes: hpyi:K750_03045 or vei:Veis_0353

2. L-proline:(acceptor) oxidoreductase, EC 1.5.99.8
   L-Proline + A <=> 1-Pyrroline-5-carboxylate + AH2  (cytosol)
   Genes: hpyi:K750_09195

3. 1-pyrroline-5-carboxylate reductase, EC 1.5.1.2
   NADP + L-Proline <=> NADPH + 2 H+ + 1-Pyrroline-5-carboxylate  (cytosol)
   Genes: hpyi:K750_10065

4. 1-pyrroline-5-carboxylate reductase, EC 1.5.1.2
   NAD + L-Proline <=> NADH + 2 H+ + 1-Pyrroline-5-carboxylate  (cytosol)
   Genes: hpyi:K750_10065

5. L-Glutamate 5-semialdehyde:NAD+ oxidoreductase, EC 1.2.1.88, 1.5.1.12
   L-Glutamate5-semialdehyde + H2O + NAD <=> NADH + L-Glutamate + 2 H+  (cytosol)
   Genes: hpyi:K750_09195

6. Amino-Acid N-Acetyltransferase, EC 2.3.1.1
   Acetyl-CoA + L-Glutamate => N-Acetyl-L-glutamate + CoA + H+  (cytosol)
   Genes: hya:HY04AAS1_1095

7. L-erythro-4-Hydroxyglutamate:2-oxoglutarate aminotransferase, EC 2.6.1.1, 2.6.1.23
   2-Oxoglutarate + (2S,4R)-2-amino-4-hydroxypentanedioate <=> (2R)-2-hydroxy-4-oxopentanedioate + L-Glutamate  (cytosol)
   Genes: hpyi:K750_05660

8. L-erythro-4-Hydroxyglutamate:NAD+ oxidoreductase, EC 1.5.1.12, 1.5.99.8
   4-Hydroxy-L-glutamate + NADH + 2 H+ <=> L-4-Hydroxyglutamatesemialdehyde + H2O + NAD  (cytosol)
   Genes: hpyi:K750_09195

9. carboxyspermidine carboxy-lyase (spermidine-forming), EC 4.1.1.-, 4.1.1.96
   (2S)-2-amino-5-[(3-aminopropyl)amino]pentanoate + H+ => Spermidine + CO2  (cytosol)
   Genes: hpyi:K750_00080

10. carboxynorspermidine carboxy-lyase (norspermidine-forming), EC 4.1.1.-, 4.1.1.96
   (2S)-2-amino-4-[(3-aminopropyl)amino]butanoate + H+ => Bis(3-aminopropyl)amine + CO2  (cytosol)
   Genes: hpyi:K750_00080

11. Proline Racemase, EC 5.1.1.4
   L-Proline => D-Proline  (cytosol)
   Genes: hdi:HDIA_0807

12. ARGINASE-RXN, EC 3.5.3.1
   L-Arginine + H2O <=> Ornithine + Urea  (cytosol)
   Genes: hpyi:K750_00530

13. HPROa, EC 1.5.1.2
   trans-4-Hydroxy-L-proline + NAD <=> NADH + 2 H+ + 3-Hydroxy-L-1-pyrroline-5-carboxylate  (cytosol)
   Genes: hpyi:K750_10065

14. L-hydroxyproline dehydrogenase (NADP), EC 1.5.1.2
   NADP + trans-4-Hydroxy-L-proline <=> NADPH + 2 H+ + 3-Hydroxy-L-1-pyrroline-5-carboxylate  (cytosol)
   Genes: hpyi:K750_10065

15. ARGDC, EC 4.1.1.19
   L-Arginine + H+ <=> CO2 + Agmatine  (cytosol)
   Genes: hpyi:K750_06745

16. AGMATINE-DEIMINASE-RXN, EC 3.5.3.12
   Agmatine + H2O => NH3 + N-Carbamoylputrescine  (cytosol)
   Genes: hpyi:K750_09165

17. N-Carbamoylputrescine amidohydrolase, EC 3.5.1.53
   N-Carbamoylputrescine + H2O + 2 H+ => Putrescine + CO2 + NH3  (cytosol)
   Genes: hpyi:K750_06250

18. Creatinine iminohydrolase, EC 3.5.4.1, 3.5.4.21
   Creatinine + H2O + H+ <=> N-Methylhydantoin + NH3  (cytosol)
   Genes: loki:Lokiarch_40350

19. N-Methylimidazolidine-2,4-dione amidohydrolase (ATP-hydrolysing), EC 3.5.2.14
   2 H2O + ATP + N-Methylhydantoin => N-Carbamoylsarcosine + ADP + Phosphate + 2 H+  (cytosol)
   Genes: bts:Btus_1120 or hpy:HP0695

Subsystem: Arginine and proline metabolism